One subsystem of EMBL GEMs Bradyrhizobium diazoefficiens USDA 110, a genome-scale metabolic model of Bradyrhizobium diazoefficiens USDA 110: 5 reactions and 3 genes.
The model file names no subsystems; reactions are grouped by the subsystem or pathway that their identifiers have in BiGG, VMH, KEGG or MetaCyc, so a group may be only a fragment of its pathway.

1. Cyanate transport via proton symport
   Cyanate [extracellular space] + H+ [extracellular space] => Cyanate [cytosol] + H+ [cytosol]

2. D-glucarate transport via proton symport, reversible
   D-Glucarate [extracellular space] + H+ [extracellular space] <=> D-Glucarate [cytosol] + H+ [cytosol]
   Genes: NP_772509.1

3. 3-hydroxycinnamic acid transport via proton symport, reversible
   3-hydroxycinnamic acid [extracellular space] + H+ [extracellular space] <=> 3-hydroxycinnamic acid [cytosol] + H+ [cytosol]
   Genes: NP_766964.1

4. 3-(3-hydroxyphenyl)propionate transport via proton symport, reversible
   3-(3-hydroxy-phenyl)propionate [extracellular space] + H+ [extracellular space] <=> 3-(3-hydroxy-phenyl)propionate [cytosol] + H+ [cytosol]
   Genes: NP_766964.1

5. 3-phenylpropionate transport via proton symport, reversible
   H+ [extracellular space] + Phenylpropanoate [extracellular space] <=> H+ [cytosol] + Phenylpropanoate [cytosol]
   Genes: NP_772536.1

Subsystem: Putative Transporters